Drug metabolism in Streptococcus pneumoniae GA49447
Subsystem of AGORA2 Streptococcus pneumoniae GA49447, a genome-scale metabolic model of Streptococcus pneumoniae GA49447, version 2.01. It holds 5 reactions and 3 genes.

- Chloramphenicol + H+ + NADPH <=> H2O + NADP+ + Nitrosochloramphenicol in the cytosol. Chloramphenicol Microbiota nitroreduction, encoded by 760854.3.646.peg.
- Clonazepam + 3 H+ + 3 NADPH <=> 7-Aminoclonazepam + 2 H2O + 3 NADP+ in the cytosol. Clonazepam Microbiota nitroreduction, encoded by 760854.3.646.peg.
- Gemcitabine + H2O + H+ => 2,2-Difluorodeoxyuridine + Ammonium in the cytosol. Cytidine Deaminase (Gemcitabine), encoded by 760854.3.870.peg.
- H2O + Lactulose => D-Fructose + D-Galactose in the extracellular space. B-Galactosidase (Lactulose), Extracellular, encoded by 760854.3.668_8.peg.
- 3 H+ + 3 NADPH + Nitrazepam, Benzalin, Neozepam <=> 7-Amino Nitrozepam + 2 H2O + 3 NADP+ in the cytosol. Nitrazepam Microbiota nitroreduction, encoded by 760854.3.646.peg.